Model Exported from COBRA Toolbox (emilpaulitz/PCM): MetaCyc:urea cycle
Organism: an organism or community that the file does not name
7 reactions and 5 genes.

reaction | equation | compartment | EC | gene rule | PMID
R07641_EXP_1: rxn07456 | 2 Adenosine 5-triphosphate + Bicarbonate + Ammonia → 2 Adenosine 5-diphosphate + Orthophosphate + 2 H+, proton + Carbamoyl phosphate | chloroplast | 6.3.5.5 | ATCol_0_1G36130 | -
R01086_REV: 2-(Nomega-L-arginino)succinate arginine-lyase (fumarate-forming) (reversible) | L-Arginine + 2 H+, proton + Fumarate → N-(L-Arginino)succinate | chloroplast | 4.3.2.1 | ATCol_0_5G18740 | -
R01086: 2-(Nomega-L-arginino)succinate arginine-lyase (fumarate-forming) | N-(L-Arginino)succinate → L-Arginine + 2 H+, proton + Fumarate | chloroplast | 4.3.2.1 | ATCol_0_5G18740 | -
R01398: Carbamoyl-phosphate:L-ornithine carbamoyltransferase | L-Ornithine + Carbamoyl phosphate → Orthophosphate + L-Citrulline | chloroplast | 2.1.3.3 | ATCol_0_1G66160 | -
R01398_REV: Carbamoyl-phosphate:L-ornithine carbamoyltransferase (reversible) | Orthophosphate + L-Citrulline → L-Ornithine + Carbamoyl phosphate | chloroplast | 2.1.3.3 | ATCol_0_1G66160 | -
R01954: L-Citrulline:L-aspartate ligase (AMP-forming) | Adenosine 5-triphosphate + Aspartate + L-Citrulline → Adenosine 5-monophosphate + Diphosphate, Pyrophosphate + N-(L-Arginino)succinate | chloroplast | 6.3.4.5 | ATCol_0_4G36200 | -
R07641_EXP_2: rxn07456 | 2 Adenosine 5-triphosphate + Bicarbonate + Ammonia → 2 Adenosine 5-diphosphate + Orthophosphate + 2 H+, proton + Carbamoyl phosphate | chloroplast | 6.3.5.5 | ATCol_0_3G35660 | -